One subsystem of AGORA2 Klebsiella pneumoniae UHKPC05, a genome-scale metabolic model of Klebsiella pneumoniae UHKPC05, version 2.01: 211 reactions and 92 genes (part 1 of 2).
Reactions are grouped by the subsystem they have in other AGORA2 strains.

1. 2-Acyl-1-(1-alkenyl)-sn-glycero-3-phosphate hydrolase
   2-Acyl-1-(1-Alkenyl)-Sn-Glycero-3-Phosphate + Water <=> 1-Alkenyl-2-acylglycerol + 2 proton + hydrogenphosphate  (cytoplasm)
   Genes: WP_002911505.1

2. CDPcholine:1-alkenyl-2-acylglycerol cholinephosphotransferase
   1-Alkenyl-2-acylglycerol + CDPcholine <=> Choline plasmalogen + CMP + proton  (cytoplasm)
   Genes: WP_004144121.1

3. Acetyl-CoA:1-alkyl-sn-glycero-3-phosphate 2-O-acetyltransferase
   1-alkyl-sn-glycerol 3-phosphate(1-) + Acetyl-CoA + proton <=> 2-Acetyl-1-alkyl-sn-glycero-3-phosphate + Coenzyme A  (cytoplasm)
   Genes: WP_002901491.1 or Y968_RS18440 or WP_002902981.1 or Y968_RS19695

4. 14-methyl-hexa-decanoyl-ACP[acyl-carrier-protein] transferase, EC 2.3.1.180
   14-methyl-hexa-decanoyl-ACP + Coenzyme A <=> acyl carrier protein + fa12coa,Anteiso-C17:0 CoA Anteisoheptadecanoyl-CoA  (cytoplasm)
   Genes: Y968_RS19995 or Y968_RS17790 or WP_002899289.1

5. 2-methylbutanoyl-CoA[acyl-carrier-protein] transferase, EC 2.3.1.180
   2-methylbutanoyl-CoA(4-) + acyl carrier protein <=> 2-methylbutanoyl-ACP,2-methylbutyryl-ACP + Coenzyme A  (cytoplasm)
   Genes: Y968_RS17790 or WP_002899289.1 or Y968_RS19995

6. 12-methyl-tetra-decanoyl-ACP[acyl-carrier-protein] transferase, EC 2.3.1.180
   12-methyl-tetra-decanoyl-ACP + Coenzyme A <=> acyl carrier protein + fa4coa,Anteiso-C15:0 CoA Anteisopentadecanoyl-CoA  (cytoplasm)
   Genes: Y968_RS19995 or Y968_RS17790 or WP_002899289.1

7. 2-methylpropionyl-CoA[acyl-carrier-protein] transferase, EC 2.3.1.180
   acyl carrier protein + isobutyryl-CoA(4-) <=> 2-methylpropionyl-ACP,isobutyryl-ACP + Coenzyme A  (cytoplasm)
   Genes: Y968_RS17790 or WP_002899289.1 or Y968_RS19995

8. 14-methyl-pentadecanoyl-ACP[acyl-carrier-protein] transferase, EC 2.3.1.180
   14-methyl-pentadecanoyl-ACP + Coenzyme A <=> acyl carrier protein + fa6coa,Iso-C16:0 CoA Isohexadecanoyl-CoA  (cytoplasm)
   Genes: Y968_RS19995 or WP_002899289.1 or Y968_RS17790

9. 15-methyl-hexa-decanoyl-ACP[acyl-carrier-protein] transferase, EC 2.3.1.180
   15-methyl-hexa-decanoyl-ACP + Coenzyme A <=> acyl carrier protein + fa11coa, Iso-C17:0 CoA Isoheptadecanoyl-CoA  (cytoplasm)
   Genes: Y968_RS19995 or Y968_RS17790 or WP_002899289.1

10. 13-methyl-tetra-decanoyl-ACP[acyl-carrier-protein] transferase, EC 2.3.1.180
   13-methyl-tetra-decanoyl-ACP + Coenzyme A <=> acyl carrier protein + fa3coa,Iso-C15:0 CoA Isopentadecanoyl-CoA  (cytoplasm)
   Genes: Y968_RS17790 or WP_002899289.1 or Y968_RS19995

11. 12-methyl-tridecanoyl-ACP[acyl-carrier-protein] transferase, EC 2.3.1.180
   12-methyl-tridecanoyl-ACP + Coenzyme A <=> acyl carrier protein + fa1coa,Iso-C14:0 CoA Isotetradecanoyl-CoA  (cytoplasm)
   Genes: Y968_RS19995 or Y968_RS17790 or WP_002899289.1

12. 3-methylbutanoyl-CoA[acyl-carrier-protein] transferase, EC 2.3.1.180
   acyl carrier protein + Isovaleryl-CoA <=> 3-methylbutanoyl-ACP,isovaleryl-ACP + Coenzyme A  (cytoplasm)
   Genes: Y968_RS19995 or Y968_RS17790 or WP_002899289.1

13. hexadecanoyl-ACP[acyl-carrier-protein] transferase, EC 2.3.1.180
   Coenzyme A + Palmitoyl-ACP (n-C16:0ACP) <=> acyl carrier protein + Palmitoyl-CoA (n-C16:0CoA)  (cytoplasm)
   Genes: Y968_RS19995 or WP_002899289.1 or Y968_RS17790

14. stearyl-ACP[acyl-carrier-protein] transferase, EC 2.3.1.180
   Coenzyme A + Octadecanoyl-ACP (n-C18:0ACP) <=> acyl carrier protein + Stearoyl-CoA (n-C18:0CoA)  (cytoplasm)
   Genes: Y968_RS19995 or Y968_RS17790 or WP_002899289.1

15. tetradecanoyl-ACP[acyl-carrier-protein] transferase, EC 2.3.1.180
   Coenzyme A + Myristoyl-ACP (n-C14:0ACP) <=> acyl carrier protein + Tetradecanoyl-CoA (n-C14:0CoA)  (cytoplasm)
   Genes: WP_002899289.1 or Y968_RS17790 or Y968_RS19995

16. myristoyl-1-acylglycerol-3-phosphate O-acyltransferase, EC 2.3.1.51
   1-tetradecanoyl-sn-glycerol 3-phosphate + Tetradecanoyl-CoA (n-C14:0CoA) => Coenzyme A + 1,2-ditetradecanoyl-sn-glycerol 3-phosphate  (cytoplasm)
   Genes: WP_002916826.1 or Y968_RS03955

17. CDP-diacylglycerol synthetase (n-C14:0), EC 2.7.7.41
   CTP + proton + 1,2-ditetradecanoyl-sn-glycerol 3-phosphate => CDP-1,2-ditetradecanoylglycerol + Diphosphate  (cytoplasm)
   Genes: Y968_RS12585 or WP_002889318.1

18. CDP-Diacylglycerol pyrophostatase (n-C14:0), EC 3.6.1.26
   CDP-1,2-ditetradecanoylglycerol + Water => CMP + 2 proton + 1,2-ditetradecanoyl-sn-glycerol 3-phosphate  (cytoplasm)
   Genes: Y968_RS01050

19. Phosphatidylglycerol synthase (n-C14:0), EC 2.7.8.5
   CDP-1,2-ditetradecanoylglycerol + Glycerol 3-phosphate => CMP + proton + Phosphatidylglycerophosphate (ditetradecanoyl, n-C14:0)  (cytoplasm)
   Genes: Y968_RS24200 or WP_002911537.1

20. phosphatidylglycerol phosphate phosphatase (n-C14:0), EC 3.1.3.27
   Water + Phosphatidylglycerophosphate (ditetradecanoyl, n-C14:0) => Phosphatidylglycerol (ditetradecanoyl, n-C14:0) + hydrogenphosphate  (cytoplasm)
   Genes: Y968_RS13520 or WP_004191729.1 or Y968_RS18720 or WP_002901779.1

21. myristoyl-cardiolipin synthase, EC 2.7.8.-
   2 Phosphatidylglycerol (ditetradecanoyl, n-C14:0) <=> cardiolipin (tetratetradecanoyl, n-C14:0) + Glycerol  (cytoplasm)
   Genes: Y968_RS23135 or Y968_RS16070

22. palmitoyl-cardiolipin synthase, EC 2.7.8.-
   2 Phosphatidylglycerol (dihexadecanoyl, n-C16:0) <=> cardiolipin (tetrahexadecanoyl, n-C16:0) + Glycerol  (cytoplasm)
   Genes: Y968_RS16070 or Y968_RS23135

23. stearoyl-cardiolipin synthase, EC 2.7.8.-
   2 Phosphatidylglycerol (dioctadecanoyl, n-C18:0) <=> cardiolipin (tetraoctadecanoyl, n-C18:0) + Glycerol  (cytoplasm)
   Genes: Y968_RS16070 or Y968_RS23135

24. anteisopentadecanoyl-cardiolipin synthase, EC 2.7.8.-
   2 Phosphatidylglycerol (12-methyl-tetradecanoyl, anteiso-C15) <=> cardiolipin (12-methyl-tetradecanoyl, anteiso-C15) + Glycerol  (cytoplasm)
   Genes: Y968_RS16070 or Y968_RS23135

25. anteisoheptadecanoyl-cardiolipin synthase, EC 2.7.8.-
   2 Phosphatidylglycerol (14-methyl-hexadecanoyl, anteiso-C17) <=> cardiolipin (14-methyl-hexadecanoyl, anteiso-C17) + Glycerol  (cytoplasm)
   Genes: Y968_RS23135 or Y968_RS16070

26. isotetradecanoyl-cardiolipin synthase, EC 2.7.8.-
   2 Phosphatidylglycerol (12-methyltridecanoyl, iso-C14) <=> cardiolipin (12-methyl-tridecanoyl, iso-C14) + Glycerol  (cytoplasm)
   Genes: Y968_RS23135 or Y968_RS16070

27. isopentadecanoyl-cardiolipin synthase, EC 2.7.8.-
   2 Phosphatidylglycerol (13-methyltetradecanoyl, iso-C15) <=> cardiolipin (13-methyl-tetradecanoyl, iso-C15) + Glycerol  (cytoplasm)
   Genes: Y968_RS16070 or Y968_RS23135

28. isohexadecanoyl-cardiolipin synthase, EC 2.7.8.-
   2 Phosphatidylglycerol (14-methylpentadecanoyl, iso-C16) <=> cardiolipin (14-methyl-pentadecanoyl, iso-C16) + Glycerol  (cytoplasm)
   Genes: Y968_RS16070 or Y968_RS23135

29. isoheptadecanoyl-cardiolipin synthase, EC 2.7.8.-
   2 Phosphatidylglycerol (15-methyl-hexadecanoyl, iso-C17) <=> cardiolipin (15-methyl-hexadecanoyl, iso-C17) + Glycerol  (cytoplasm)
   Genes: Y968_RS23135 or Y968_RS16070

30. Glycerol dehydratase, EC 4.2.1.30
   Glycerol => 3-Hydroxypropanal + Water  (cytoplasm)
   Genes: WP_002917670.1

31. Glycerol dehydrogenase, EC 1.1.1.6
   Glycerol + Nicotinamide adenine dinucleotide => glycerone + proton + Nicotinamide adenine dinucleotide - reduced  (cytoplasm)
   Genes: Y968_RS26290 or WP_002917681.1 or Y968_RS30195 or Y968_RS03655 or Y968_RS15130 or WP_004146274.1 or Y968_RS30195 or WP_002917681.1 or Y968_RS03655 or Y968_RS15130 or WP_004146274.1 or Y968_RS26290

32. dihydroxyacetone kinase, EC 2.7.1.29
   ATP + glycerone => ADP + Dihydroxyacetone phosphate + proton  (cytoplasm)
   Genes: Y968_RS03630

33. Alkaline Phosphatase, EC 3.1.3.1
   Dihydroxyacetone phosphate + Water => glycerone + hydrogenphosphate  (cytoplasm)
   Genes: WP_002904854.1 or Y968_RS13310 or WP_002904861.1 or WP_002902516.1 or WP_004232385.1 or WP_004151530.1 or WP_002895889.1

34. Glycerol-3-Phosphate Dehydrogenase (NAD), EC 1.1.1.94
   Glycerol 3-phosphate + Nicotinamide adenine dinucleotide <=> Dihydroxyacetone phosphate + proton + Nicotinamide adenine dinucleotide - reduced  (cytoplasm)
   Genes: Y968_RS01310 or Y968_RS01310

35. Acyl-CoA:glycerone-phosphate O-acyltransferase
   Acyl coenzyme A + Dihydroxyacetone phosphate <=> 1-acylglycerone 3-phosphate(2-) + Coenzyme A + proton  (cytoplasm)
   Genes: Y968_RS09320 or WP_004146576.1

36. Glycerol hydro-lyase, EC 4.2.1.30
   Glycerol <=> Water + (S)-lactaldehyde  (cytoplasm)
   Genes: WP_002917670.1

37. Glycerol Kinase, EC 2.7.1.30
   ATP + Glycerol => ADP + Glycerol 3-phosphate + proton  (cytoplasm)
   Genes: Y968_RS01030 or WP_002922944.1

38. glycerol-3-phosphate acyltransferase (C12:0), EC 2.3.1.15
   Dodecanoyl-ACP (n-C12:0ACP) + Glycerol 3-phosphate => 1-acyl-sn-glycerol 3-phosphate(2-) + acyl carrier protein  (cytoplasm)
   Genes: Y968_RS09500 or WP_002916866.1 or (Y968_RS17780 and Y968_RS03815)

39. 1-tetradecanoyl-sn-glycerol 3-phosphate O-acyltransferase (n-C12:0), EC 2.3.1.51
   1-acyl-sn-glycerol 3-phosphate(2-) + Dodecanoyl-ACP (n-C12:0ACP) => acyl carrier protein + 1,2-didodecanoyl-sn-glycerol 3-phosphate  (cytoplasm)
   Genes: WP_002916826.1 or Y968_RS03955

40. CDP-diacylglycerol synthetase (n-C12:0), EC 2.7.7.41
   CTP + proton + 1,2-didodecanoyl-sn-glycerol 3-phosphate => CDP-1,2-didodecanoylglycerol + Diphosphate  (cytoplasm)
   Genes: WP_002889318.1 or Y968_RS12585

41. CDP-Diacylglycerol pyrophostatase (n-C12:0), EC 3.6.1.26
   CDP-1,2-didodecanoylglycerol + Water => CMP + 2 proton + 1,2-didodecanoyl-sn-glycerol 3-phosphate  (cytoplasm)
   Genes: Y968_RS01050

42. Phosphatidylglycerol synthase (n-C12:0), EC 2.7.8.5
   CDP-1,2-didodecanoylglycerol + Glycerol 3-phosphate => CMP + proton + Phosphatidylglycerophosphate (didodecanoyl, n-C12:0)  (cytoplasm)
   Genes: Y968_RS24200 or WP_002911537.1

43. phosphatidylglycerol phosphate phosphatase (n-C14:0), EC 3.1.3.27
   Water + Phosphatidylglycerophosphate (didodecanoyl, n-C12:0) => Phosphatidylglycerol (didodecanoyl, n-C12:0) + hydrogenphosphate  (cytoplasm)
   Genes: WP_004191729.1 or Y968_RS13520 or Y968_RS18720 or WP_002901779.1

44. Phosphatidylserine syntase (n-C12:0), EC 2.7.8.8
   CDP-1,2-didodecanoylglycerol + L-serine => CMP + proton + phosphatidylserine (didodecanoyl, n-C12:0)  (cytoplasm)
   Genes: Y968_RS06685

45. Phosphatidylserine decarboxylase (n-C12:0), EC 4.1.1.65
   proton + phosphatidylserine (didodecanoyl, n-C12:0) => Carbon dioxide + phosphatidylethanolamine (didodecanoyl, n-C12:0)  (cytoplasm)
   Genes: Y968_RS10150

46. Lysophospholipase L1 (2-acylglycerophosphotidate, n-C12:0), EC 3.1.1.5
   1-acyl-sn-glycerol 3-phosphate(2-) + Water => laurate + Glycerol 3-phosphate + proton  (cytoplasm)
   Genes: Y968_RS08965 or WP_002883412.1

47. glycerol-3-phosphate acyltransferase (C14:0), EC 2.3.1.15
   Glycerol 3-phosphate + Myristoyl-ACP (n-C14:0ACP) => 1-tetradecanoyl-sn-glycerol 3-phosphate + acyl carrier protein  (cytoplasm)
   Genes: WP_002916866.1 or Y968_RS09500 or (Y968_RS03815 and Y968_RS17780)

48. 1-tetradecanoyl-sn-glycerol 3-phosphate O-acyltransferase (n-C14:0), EC 2.3.1.51
   1-tetradecanoyl-sn-glycerol 3-phosphate + Myristoyl-ACP (n-C14:0ACP) => acyl carrier protein + 1,2-ditetradecanoyl-sn-glycerol 3-phosphate  (cytoplasm)
   Genes: Y968_RS03955 or WP_002916826.1

49. Lysophospholipase L1 (2-acylglycerophosphotidate, n-C14:0), EC 3.1.1.5
   1-tetradecanoyl-sn-glycerol 3-phosphate + Water => Glycerol 3-phosphate + proton + tetradecanoate (n-C14:0)  (cytoplasm)
   Genes: Y968_RS08965 or WP_002883412.1

50. glycerol-3-phosphate acyltransferase (C14:1), EC 2.3.1.15
   Glycerol 3-phosphate + cis-tetradec-7-enoyl-[acyl-carrier protein] (n-C14:1) => 1-tetradec-7-enoyl-sn-glycerol 3-phosphate + acyl carrier protein  (cytoplasm)
   Genes: WP_002916866.1 or Y968_RS09500 or (Y968_RS03815 and Y968_RS17780)

51. 1-tetradec-7-enoyl-sn-glycerol 3-phosphate O-acyltransferase (n-C14:1), EC 2.3.1.51
   1-tetradec-7-enoyl-sn-glycerol 3-phosphate + cis-tetradec-7-enoyl-[acyl-carrier protein] (n-C14:1) => acyl carrier protein + 1,2-ditetradec-7-enoyl-sn-glycerol 3-phosphate  (cytoplasm)
   Genes: WP_002916826.1 or Y968_RS03955

52. CDP-diacylglycerol synthetase (n-C14:1), EC 2.7.7.41
   CTP + proton + 1,2-ditetradec-7-enoyl-sn-glycerol 3-phosphate => CDP-1,2-ditetradec-7-enoylglycerol + Diphosphate  (cytoplasm)
   Genes: WP_002889318.1 or Y968_RS12585

53. CDP-Diacylglycerol pyrophostatase (n-C14:1), EC 3.6.1.26
   CDP-1,2-ditetradec-7-enoylglycerol + Water => CMP + 2 proton + 1,2-ditetradec-7-enoyl-sn-glycerol 3-phosphate  (cytoplasm)
   Genes: Y968_RS01050

54. Phosphatidylglycerol synthase (n-C14:1), EC 2.7.8.5
   CDP-1,2-ditetradec-7-enoylglycerol + Glycerol 3-phosphate => CMP + proton + Phosphatidylglycerophosphate (ditetradec-7-enoyl, n-C14:1)  (cytoplasm)
   Genes: Y968_RS24200 or WP_002911537.1

55. phosphatidylglycerol phosphate phosphatase (n-C14:1), EC 3.1.3.27
   Water + Phosphatidylglycerophosphate (ditetradec-7-enoyl, n-C14:1) => Phosphatidylglycerol (ditetradec-7-enoyl, n-C14:1) + hydrogenphosphate  (cytoplasm)
   Genes: WP_004191729.1 or Y968_RS13520 or Y968_RS18720 or WP_002901779.1

56. Phosphatidylserine syntase (n-C14:1), EC 2.7.8.8
   CDP-1,2-ditetradec-7-enoylglycerol + L-serine => CMP + proton + phosphatidylserine (ditetradec-7-enoyl, n-C14:1)  (cytoplasm)
   Genes: Y968_RS06685

57. Phosphatidylserine decarboxylase (n-C14:1), EC 4.1.1.65
   proton + phosphatidylserine (ditetradec-7-enoyl, n-C14:1) => Carbon dioxide + phosphatidylethanolamine (ditetradec-7-enoyl, n-C14:1)  (cytoplasm)
   Genes: Y968_RS10150

58. Lysophospholipase L1 (2-acylglycerophosphotidate, n-C14:1), EC 3.1.1.5
   1-tetradec-7-enoyl-sn-glycerol 3-phosphate + Water => Glycerol 3-phosphate + proton + tetradecenoate (n-C14:1)  (cytoplasm)
   Genes: WP_002883412.1 or Y968_RS08965

59. glycerol-3-phosphate acyltransferase (C16:0), EC 2.3.1.15
   Glycerol 3-phosphate + Palmitoyl-ACP (n-C16:0ACP) => 1-hexadecanoyl-sn-glycerol 3-phosphate + acyl carrier protein  (cytoplasm)
   Genes: WP_002916866.1 or Y968_RS09500 or (Y968_RS03815 and Y968_RS17780)

60. palmitoyl-1-acylglycerol-3-phosphate O-acyltransferase, EC 2.3.1.51
   1-hexadecanoyl-sn-glycerol 3-phosphate + Palmitoyl-CoA (n-C16:0CoA) => Coenzyme A + 1,2-dihexadecanoyl-sn-glycerol 3-phosphate  (cytoplasm)
   Genes: WP_002916826.1 or Y968_RS03955

61. CDP-diacylglycerol synthetase (n-C16:0), EC 2.7.7.41
   CTP + proton + 1,2-dihexadecanoyl-sn-glycerol 3-phosphate => CDP-1,2-dihexadecanoylglycerol + Diphosphate  (cytoplasm)
   Genes: WP_002889318.1 or Y968_RS12585

62. CDP-Diacylglycerol pyrophostatase (n-C16:0), EC 3.6.1.26
   CDP-1,2-dihexadecanoylglycerol + Water => CMP + 2 proton + 1,2-dihexadecanoyl-sn-glycerol 3-phosphate  (cytoplasm)
   Genes: Y968_RS01050

63. Phosphatidylglycerol synthase (n-C16:0), EC 2.7.8.5
   CDP-1,2-dihexadecanoylglycerol + Glycerol 3-phosphate => CMP + proton + Phosphatidylglycerophosphate (dihexadecanoyl, n-C16:0)  (cytoplasm)
   Genes: Y968_RS24200 or WP_002911537.1

64. phosphatidylglycerol phosphate phosphatase (n-C16:0), EC 3.1.3.27
   Water + Phosphatidylglycerophosphate (dihexadecanoyl, n-C16:0) => Phosphatidylglycerol (dihexadecanoyl, n-C16:0) + hydrogenphosphate  (cytoplasm)
   Genes: WP_004191729.1 or Y968_RS13520 or WP_002901779.1 or Y968_RS18720

65. Phosphatidylserine syntase (n-C16:0), EC 2.7.8.8
   CDP-1,2-dihexadecanoylglycerol + L-serine => CMP + proton + phosphatidylserine (dihexadecanoyl, n-C16:0)  (cytoplasm)
   Genes: Y968_RS06685

66. Phosphatidylserine decarboxylase (n-C16:0), EC 4.1.1.65
   proton + phosphatidylserine (dihexadecanoyl, n-C16:0) => Carbon dioxide + phosphatidylethanolamine (dihexadecanoyl, n-C16:0)  (cytoplasm)
   Genes: Y968_RS10150

67. 1-hexadecanoyl-sn-glycerol 3-phosphate O-acyltransferase (n-C16:0), EC 2.3.1.51
   1-hexadecanoyl-sn-glycerol 3-phosphate + Palmitoyl-ACP (n-C16:0ACP) => acyl carrier protein + 1,2-dihexadecanoyl-sn-glycerol 3-phosphate  (cytoplasm)
   Genes: Y968_RS03955 or WP_002916826.1

68. Lysophospholipase L1 (2-acylglycerophosphotidate, n-C16:0), EC 3.1.1.5
   1-hexadecanoyl-sn-glycerol 3-phosphate + Water => Glycerol 3-phosphate + proton + Hexadecanoate (n-C16:0)  (cytoplasm)
   Genes: WP_002883412.1 or Y968_RS08965

69. glycerol-3-phosphate acyltransferase (C16:1), EC 2.3.1.15
   Glycerol 3-phosphate + cis-hexadec-9-enoyl-[acyl-carrier protein] (n-C16:1) => 1-hexadec-9-enoyl-sn-glycerol 3-phosphate + acyl carrier protein  (cytoplasm)
   Genes: WP_002916866.1 or Y968_RS09500 or (Y968_RS03815 and Y968_RS17780)

70. 1-hexadec-7-enoyl-sn-glycerol 3-phosphate O-acyltransferase (n-C16:1), EC 2.3.1.51
   1-hexadec-9-enoyl-sn-glycerol 3-phosphate + cis-hexadec-9-enoyl-[acyl-carrier protein] (n-C16:1) => acyl carrier protein + 1,2-dihexadec-9-enoyl-sn-glycerol 3-phosphate  (cytoplasm)
   Genes: WP_002916826.1 or Y968_RS03955

71. CDP-diacylglycerol synthetase (n-C16:1), EC 2.7.7.41
   CTP + proton + 1,2-dihexadec-9-enoyl-sn-glycerol 3-phosphate => CDP-1,2-dihexadec-9-enoylglycerol + Diphosphate  (cytoplasm)
   Genes: WP_002889318.1 or Y968_RS12585

72. CDP-Diacylglycerol pyrophostatase (n-C16:1), EC 3.6.1.26
   CDP-1,2-dihexadec-9-enoylglycerol + Water => CMP + 2 proton + 1,2-dihexadec-9-enoyl-sn-glycerol 3-phosphate  (cytoplasm)
   Genes: Y968_RS01050

73. Phosphatidylglycerol synthase (n-C16:1), EC 2.7.8.5
   CDP-1,2-dihexadec-9-enoylglycerol + Glycerol 3-phosphate => CMP + proton + Phosphatidylglycerophosphate (dihexadec-9-enoyl, n-C16:1)  (cytoplasm)
   Genes: WP_002911537.1 or Y968_RS24200

74. phosphatidylglycerol phosphate phosphatase (n-C16:1), EC 3.1.3.27
   Water + Phosphatidylglycerophosphate (dihexadec-9-enoyl, n-C16:1) => Phosphatidylglycerol (dihexadec-9-enoyl, n-C16:1) + hydrogenphosphate  (cytoplasm)
   Genes: WP_004191729.1 or Y968_RS13520 or Y968_RS18720 or WP_002901779.1

75. Phosphatidylserine syntase (n-C16:1), EC 2.7.8.8
   CDP-1,2-dihexadec-9-enoylglycerol + L-serine => CMP + proton + phosphatidylserine (dihexadec-9-enoyl, n-C16:1)  (cytoplasm)
   Genes: Y968_RS06685

76. Phosphatidylserine decarboxylase (n-C16:1), EC 4.1.1.65
   proton + phosphatidylserine (dihexadec-9-enoyl, n-C16:1) => Carbon dioxide + phosphatidylethanolamine (dihexadec-9enoyl, n-C16:1)  (cytoplasm)
   Genes: Y968_RS10150

77. Lysophospholipase L1 (2-acylglycerophosphotidate, n-C16:1), EC 3.1.1.5
   1-hexadec-9-enoyl-sn-glycerol 3-phosphate + Water => Glycerol 3-phosphate + proton + Hexadecenoate (n-C16:1)  (cytoplasm)
   Genes: Y968_RS08965 or WP_002883412.1

78. glycerol-3-phosphate acyltransferase (C18:0), EC 2.3.1.15
   Glycerol 3-phosphate + Octadecanoyl-ACP (n-C18:0ACP) => 1-octadecanoyl-sn-glycerol 3-phosphate + acyl carrier protein  (cytoplasm)
   Genes: WP_002916866.1 or Y968_RS09500 or (Y968_RS17780 and Y968_RS03815)

79. stearoyl-1-acylglycerol-3-phosphate O-acyltransferase, EC 2.3.1.51
   1-octadecanoyl-sn-glycerol 3-phosphate + Stearoyl-CoA (n-C18:0CoA) => Coenzyme A + 1,2-dioctadecanoyl-sn-glycerol 3-phosphate  (cytoplasm)
   Genes: WP_002916826.1 or Y968_RS03955

80. CDP-diacylglycerol synthetase (n-C18:0), EC 2.7.7.41
   CTP + proton + 1,2-dioctadecanoyl-sn-glycerol 3-phosphate => CDP-1,2-dioctadecanoylglycerol + Diphosphate  (cytoplasm)
   Genes: WP_002889318.1 or Y968_RS12585

81. CDP-Diacylglycerol pyrophostatase (n-C18:0), EC 3.6.1.26
   CDP-1,2-dioctadecanoylglycerol + Water => CMP + 2 proton + 1,2-dioctadecanoyl-sn-glycerol 3-phosphate  (cytoplasm)
   Genes: Y968_RS01050

82. Phosphatidylglycerol synthase (n-C18:0), EC 2.7.8.5
   CDP-1,2-dioctadecanoylglycerol + Glycerol 3-phosphate => CMP + proton + Phosphatidylglycerophosphate (dioctadecanoyl, n-C18:0)  (cytoplasm)
   Genes: Y968_RS24200 or WP_002911537.1

83. phosphatidylglycerol phosphate phosphatase (n-C18:0), EC 3.1.3.27
   Water + Phosphatidylglycerophosphate (dioctadecanoyl, n-C18:0) => Phosphatidylglycerol (dioctadecanoyl, n-C18:0) + hydrogenphosphate  (cytoplasm)
   Genes: WP_004191729.1 or Y968_RS13520 or Y968_RS18720 or WP_002901779.1

84. Phosphatidylserine syntase (n-C18:0), EC 2.7.8.8
   CDP-1,2-dioctadecanoylglycerol + L-serine => CMP + proton + phosphatidylserine (dioctadecanoyl, n-C18:0)  (cytoplasm)
   Genes: Y968_RS06685

85. Phosphatidylserine decarboxylase (n-C18:0), EC 4.1.1.65
   proton + phosphatidylserine (dioctadecanoyl, n-C18:0) => Carbon dioxide + phosphatidylethanolamine (dioctadecanoyl, n-C18:0)  (cytoplasm)
   Genes: Y968_RS10150

86. 1-octadecanoyl-sn-glycerol 3-phosphate O-acyltransferase (n-C18:0), EC 2.3.1.51
   1-octadecanoyl-sn-glycerol 3-phosphate + Octadecanoyl-ACP (n-C18:0ACP) => acyl carrier protein + 1,2-dioctadecanoyl-sn-glycerol 3-phosphate  (cytoplasm)
   Genes: Y968_RS03955 or WP_002916826.1

87. Lysophospholipase L1 (2-acylglycerophosphotidate, n-C18:0), EC 3.1.1.5
   1-octadecanoyl-sn-glycerol 3-phosphate + Water => Glycerol 3-phosphate + proton + octadecanoate (n-C18:0)  (cytoplasm)
   Genes: Y968_RS08965 or WP_002883412.1

88. glycerol-3-phosphate acyltransferase (C18:1), EC 2.3.1.15
   Glycerol 3-phosphate + cis-octadec-11-enoyl-[acyl-carrier protein] (n-C18:1) => 1-octadec-11-enoyl-sn-glycerol 3-phosphate + acyl carrier protein  (cytoplasm)
   Genes: Y968_RS09500 or WP_002916866.1 or (Y968_RS17780 and Y968_RS03815)

89. 1-octadec-7-enoyl-sn-glycerol 3-phosphate O-acyltransferase (n-C18:1), EC 2.3.1.51
   1-octadec-11-enoyl-sn-glycerol 3-phosphate + cis-octadec-11-enoyl-[acyl-carrier protein] (n-C18:1) => acyl carrier protein + 1,2-dioctadec-11-enoyl-sn-glycerol 3-phosphate  (cytoplasm)
   Genes: Y968_RS03955 or WP_002916826.1

90. CDP-diacylglycerol synthetase (n-C18:1), EC 2.7.7.41
   CTP + proton + 1,2-dioctadec-11-enoyl-sn-glycerol 3-phosphate => CDP-1,2-dioctadec-11-enoylglycerol + Diphosphate  (cytoplasm)
   Genes: WP_002889318.1 or Y968_RS12585

91. CDP-Diacylglycerol pyrophostatase (n-C18:1), EC 3.6.1.26
   CDP-1,2-dioctadec-11-enoylglycerol + Water => CMP + 2 proton + 1,2-dioctadec-11-enoyl-sn-glycerol 3-phosphate  (cytoplasm)
   Genes: Y968_RS01050

92. Phosphatidylglycerol synthase (n-C18:1), EC 2.7.8.5
   CDP-1,2-dioctadec-11-enoylglycerol + Glycerol 3-phosphate => CMP + proton + Phosphatidylglycerophosphate (dioctadec-11-enoyl, n-C18:1)  (cytoplasm)
   Genes: Y968_RS24200 or WP_002911537.1

93. phosphatidylglycerol phosphate phosphatase (n-C18:1), EC 3.1.3.27
   Water + Phosphatidylglycerophosphate (dioctadec-11-enoyl, n-C18:1) => Phosphatidylglycerol (dioctadec-11-enoyl, n-C18:1) + hydrogenphosphate  (cytoplasm)
   Genes: WP_004191729.1 or Y968_RS13520 or WP_002901779.1 or Y968_RS18720

94. Phosphatidylserine syntase (n-C18:1), EC 2.7.8.8
   CDP-1,2-dioctadec-11-enoylglycerol + L-serine => CMP + proton + phosphatidylserine (dioctadec-11-enoyl, n-C18:1)  (cytoplasm)
   Genes: Y968_RS06685

95. Phosphatidylserine decarboxylase (n-C18:1), EC 4.1.1.65
   proton + phosphatidylserine (dioctadec-11-enoyl, n-C18:1) => Carbon dioxide + phosphatidylethanolamine (dioctadec-11-enoyl, n-C18:1)  (cytoplasm)
   Genes: Y968_RS10150

96. Lysophospholipase L1 (2-acylglycerophosphotidate, n-C18:1), EC 3.1.1.5
   1-octadec-11-enoyl-sn-glycerol 3-phosphate + Water => Glycerol 3-phosphate + proton + octadecenoate (n-C18:1)  (cytoplasm)
   Genes: Y968_RS08965 or WP_002883412.1

97. anteisopentadecanoyl-glycerol-3-phosphate O-acyltransferase, EC 2.3.1.15
   fa4coa,Anteiso-C15:0 CoA Anteisopentadecanoyl-CoA + Glycerol 3-phosphate + proton => 1-anteisopentadecanoyl-sn-glycerol 3-phosphate (12-methyl-tetradecanoyl, anteiso-C15) + Coenzyme A  (cytoplasm)
   Genes: WP_002916866.1 or Y968_RS09500 or (Y968_RS03815 and Y968_RS17780)

98. anteisopentadecanoyl-1-acylglycerol-3-phosphate O-acyltransferase, EC 2.3.1.51
   1-anteisopentadecanoyl-sn-glycerol 3-phosphate (12-methyl-tetradecanoyl, anteiso-C15) + fa4coa,Anteiso-C15:0 CoA Anteisopentadecanoyl-CoA => Coenzyme A + proton + 1,2-dianteisopentadecanoyl-sn-glycerol 3-phosphate (12-methyl-tetradecanoyl, anteiso-C15)  (cytoplasm)
   Genes: Y968_RS03955 or WP_002916826.1

99. anteisopentadecanoyl-phosphatidate cytidylyltransferase, EC 2.7.7.41
   CTP + proton + 1,2-dianteisopentadecanoyl-sn-glycerol 3-phosphate (12-methyl-tetradecanoyl, anteiso-C15) => CDP-1,2-dianteisopentadecanoylglycerol (12-methyl-tetradecanoyl, anteiso-C15) + Diphosphate  (cytoplasm)
   Genes: Y968_RS12585 or WP_002889318.1

100. anteisopentadecanoyl-CDPdiacylglycerolsn-glycerol-3-phosphate 3-phosphatidyltransferase, EC 2.7.8.5
   CDP-1,2-dianteisopentadecanoylglycerol (12-methyl-tetradecanoyl, anteiso-C15) + Glycerol 3-phosphate => CMP + proton + Phosphatidylglycerophosphate (12-methyl-tetradecanoyl, anteiso-C15)  (cytoplasm)
   Genes: Y968_RS24200 or WP_002911537.1

101. anteisopentadecanoyl-Phosphatidylglycerophosphate phosphohydrolase, EC 3.1.3.27
   Water + Phosphatidylglycerophosphate (12-methyl-tetradecanoyl, anteiso-C15) => Phosphatidylglycerol (12-methyl-tetradecanoyl, anteiso-C15) + hydrogenphosphate  (cytoplasm)
   Genes: Y968_RS13520 or WP_004191729.1 or WP_002901779.1 or Y968_RS18720

102. anteisopentadecanoyl-CDPdiacylglycerol-serine O-phosphatidyltransferase, EC 2.7.8.8
   CDP-1,2-dianteisopentadecanoylglycerol (12-methyl-tetradecanoyl, anteiso-C15) + L-serine => CMP + proton + Phosphatidylserine (12-methyl-tetradecanoyl, anteiso-C15)  (cytoplasm)
   Genes: Y968_RS06685

103. anteisopentadecanoyl-phosphatidylserine decarboxylase, EC 4.1.1.65
   proton + Phosphatidylserine (12-methyl-tetradecanoyl, anteiso-C15) => Carbon dioxide + Phosphatidylethanolamine (12-methyl-tetradecanoyl, anteiso-C15)  (cytoplasm)
   Genes: Y968_RS10150

104. anteisoheptadecanoyl-glycerol-3-phosphate O-acyltransferase, EC 2.3.1.15
   fa12coa,Anteiso-C17:0 CoA Anteisoheptadecanoyl-CoA + Glycerol 3-phosphate => 1-anteisoheptadecanoyl-sn-glycerol 3-phosphate (14-methyl-hexadecanoyl, anteiso-C17) + Coenzyme A  (cytoplasm)
   Genes: Y968_RS09500 or WP_002916866.1 or (Y968_RS03815 and Y968_RS17780)

105. anteisoheptadecanoyl-1-acylglycerol-3-phosphate O-acyltransferase, EC 2.3.1.51
   1-anteisoheptadecanoyl-sn-glycerol 3-phosphate (14-methyl-hexadecanoyl, anteiso-C17) + fa12coa,Anteiso-C17:0 CoA Anteisoheptadecanoyl-CoA => Coenzyme A + 1,2-dianteisoheptadecanoyl-sn-glycerol 3-phosphate (14-methyl-hexadecanoyl, anteiso-C17)  (cytoplasm)
   Genes: WP_002916826.1 or Y968_RS03955

106. anteisoheptadecanoyl-phosphatidate cytidylyltransferase, EC 2.7.7.41
   CTP + proton + 1,2-dianteisoheptadecanoyl-sn-glycerol 3-phosphate (14-methyl-hexadecanoyl, anteiso-C17) => CDP-1,2-dianteisoheptadecanoylglycerol (14-methyl-hexadecanoyl, anteiso-C17) + Diphosphate  (cytoplasm)
   Genes: WP_002889318.1 or Y968_RS12585

107. anteisoheptadecanoyl-CDPdiacylglycerolsn-glycerol-3-phosphate 3-phosphatidyltransferase, EC 2.7.8.5
   CDP-1,2-dianteisoheptadecanoylglycerol (14-methyl-hexadecanoyl, anteiso-C17) + Glycerol 3-phosphate => CMP + proton + Phosphatidylglycerophosphate (14-methyl-hexadecanoyl, anteiso-C17)  (cytoplasm)
   Genes: WP_002911537.1 or Y968_RS24200

108. anteisoheptadecanoyl-Phosphatidylglycerophosphate phosphohydrolase, EC 3.1.3.27
   Water + Phosphatidylglycerophosphate (14-methyl-hexadecanoyl, anteiso-C17) => Phosphatidylglycerol (14-methyl-hexadecanoyl, anteiso-C17) + hydrogenphosphate  (cytoplasm)
   Genes: Y968_RS13520 or WP_004191729.1 or Y968_RS18720 or WP_002901779.1

Subsystem: Glycerophospholipid metabolism